Streptomycin biosynthesis - Dehalococcoides mccartyi GY50
KEGG pathway dmg00521
Organism: Dehalococcoides mccartyi GY50 (Prokaryotes > Bacteria > Chloroflexota > Dehalococcoides)
The steps and any description are KEGG's general ones. This genome's genes are matched to them by orthology.
Class: Metabolism > Biosynthesis of other secondary metabolites

Streptomycin is an aminocyclitol-aminoglycoside antibiotic produced by Streptomyces griseus. Streptomycin consists of aminocyclitol (streptidine), 6-deoxyhexose (streptose), and N-methyl-L-glucosamine moieties, which are formed by independent biosynthetic pathways. All of the moieties are derived from D-glucose. The streptidine moiety is synthesized via myo-inositol, which is then oxidized at C-1 and transaminated to give scyllo-inosamine. After phosphorylation, the compound is transamidinated by arginine. The same procedure is repeated at the C-3 position. The streptose moiety is made from D-glucose via a dTDP-glucose pathway. The exact biosynthetic route for the N-methyl-L-glucosamine moiety is unknown, though the biosynthetic gene cluster have been proposed.

[Reactions]
  D-Glucose 1-phosphate => dTDP-glucose. dTTP + D-Glucose 1-phosphate <=> Diphosphate + dTDP-glucose (R02328, EC 2.7.7.24). Catalysed by glucose-1-phosphate thymidylyltransferase: rfbA (GY50_0456).
  D-Glucose 6-phosphate <=> 1D-myo-Inositol 3-phosphate (R07324, EC 5.5.1.4). Catalysed by myo-inositol-1-phosphate synthase: GY50_0861.
  D-Glucose => D-Glucose 6-phosphate. ATP + D-Glucose <=> ADP + D-Glucose 6-phosphate (R00299, EC 2.7.1.2). Catalysed by glucokinase: glk (GY50_0050).

[Compounds on the reference map, across all species]
D-Glucose; D-Glucose 6-phosphate; D-Glucose 1-phosphate; myo-Inositol; Streptomycin; dTDP-4-dehydro-beta-L-rhamnose; 2,4,6/3,5-Pentahydroxycyclohexanone; dTDP-glucose; Streptidine 6-phosphate; Streptomycin 6-phosphate; 1-Amino-1-deoxy-scyllo-inositol; Dihydrostreptomycin 6-phosphate; 1-Amino-1-deoxy-scyllo-inositol 4-phosphate; 1-Guanidino-1-deoxy-scyllo-inositol 4-phosphate; 1D-1-Guanidino-3-amino-1,3-dideoxy-scyllo-inositol; dTDP-L-rhamnose; dTDP-L-dihydrostreptose; 1D-myo-Inositol 3-phosphate; 1-Guanidino-1-deoxy-scyllo-inositol; 1D-1-Guanidino-1-deoxy-3-dehydro-scyllo-inositol; O-(1->4)-alpha-L-Dihydrostreptosyl-streptidine 6-phosphate; NDP-N-methyl-L-glucosamine; N1-Amidinostreptamine 6-phosphate; dTDP-4-oxo-6-deoxy-D-glucose
